Lactobacillus oris F0423 (Tjmoutinho/Lactobacillus): Butanoate metabolism
Organism: Limosilactobacillus oris F0423
3 reactions and 3 genes.
The model file names no subsystems; reactions are grouped by the subsystem or pathway that their identifiers have in BiGG, VMH, KEGG or MetaCyc, so a group may be only a fragment of its pathway.

1. (R,R)-Butane-2,3-diol:NAD+ oxidoreductase (rxn02112_c), EC 1.1.1.4
   NAD + BDOH ⇌ NADH + H+ + ACTN  (cytosol)
   Genes: 944562_._4_._peg_._1235 or 944562_._4_._peg_._33

2. (R)-Acetoin racemase (rxn02115_c), EC 5.1.2.4
   ACTN ⇌ (S)-Acetoin  (cytosol)
   Genes: 944562_._4_._peg_._1397

3. Acetoin:NAD+ oxidoreductase (rxn01685_c), EC 1.1.1.-, 1.1.1.304, 1.1.1.5
   NAD + ACTN ⇌ NADH + H+ + DTYL  (cytosol)
   Genes: 944562_._4_._peg_._1235 or 944562_._4_._peg_._33